Generated by homology with MetaCyc database (JunGeng/Microbiota-D3): UDP-N-acetylmuramoyl-pentapeptide biosynthesis II (lysine-containing)
Organism: Ruminococcus champanellensis 18P13 = JCM 17042
7 reactions and 8 genes.

1. glutamate racemase, EC 5.1.1.3
   L-glutamate <-> D-glutamate  (system)
   Genes: murI [WP_041326597.1]
   Rhea 12816; KEGG R00260

2. UDP-N-acetylmuramoylalanine--D-glutamate ligase;UDP-N-acetylmuramoyl-L-alaninemdashD-glutamate ligase, EC 6.3.2.9
   ATP + UDP-N-acetyl-alpha-D-muramoyl-L-alanine + D-glutamate -> ADP + H+ + phosphate + UDP-N-acetyl-alpha-D-muramoyl-L-alanyl-D-glutamate  (system)
   Genes: murD [WP_015558578.1]
   Rhea 16430; KEGG R02783

3. UDP-N-acetylmuramoyl-L-alanyl-D-glutamate--L-lysine ligase;UDP-N-acetylmuramoyl-L-alanyl-D-glutamate--lysine ligase, EC 6.3.2.7
   ATP + L-lysine + UDP-N-acetyl-alpha-D-muramoyl-L-alanyl-D-glutamate -> ADP + UDP-N-acetyl-alpha-D-muramoyl-L-alanyl-gamma-D-glutamyl-L-lysine + H+ + phosphate  (system)
   Genes: RUM_RS07310 [WP_041326343.1]
   Rhea 17970; KEGG R02786, R02785

4. UDP-N-acetylmuramoyl-tripeptide--D-alanyl-D-alanine ligase, EC 6.3.2.10
   ATP + UDP-N-acetyl-alpha-D-muramoyl-L-alanyl-gamma-D-glutamyl-L-lysine + D-alanyl-D-alanine -> ADP + UDP-N-acetyl-alpha-D-muramoyl-L-alanyl-gamma-D-glutamyl-L-lysyl-D-alanyl-D-alanine + H+ + phosphate  (system)
   Genes: RUM_RS07315 [WP_015558503.1]
   Rhea 16086; KEGG R04573

5. UDP-N-acetylglucosamine 1-carboxyvinyltransferase;UDP-N-acetylglucosamine enolpyruvyl transferase, EC 2.5.1.7
   phosphoenolpyruvate + UDP-N-acetyl-alpha-D-glucosamine -> phosphate + UDP-N-acetyl-alpha-D-glucosamine-enolpyruvate  (system)
   Genes: murA [WP_015558507.1] or RUM_RS01020 [WP_041326197.1]
   Rhea 18682; KEGG R00660

6. UDP-N-acetylenolpyruvylglucosamine reductase;UDP-N-acetylenolpyruvoylglucosamine reductase, EC 1.3.1.98
   NADPH + H+ + UDP-N-acetyl-alpha-D-glucosamine-enolpyruvate -> NADP+ + UDP-N-acetyl-alpha-D-muramate  (system)
   Genes: murB [WP_015558650.1]
   Rhea 12250; KEGG R03192

7. UDP-N-acetylmuramatemdashL-alanine ligase;UDP-N-acetylmuramate--L-alanine ligase;UDP-N-acetylmuramoyl--L-alanine ligase, EC 6.3.2.8
   ATP + L-alanine + UDP-N-acetyl-alpha-D-muramate -> ADP + UDP-N-acetyl-alpha-D-muramoyl-L-alanine + H+ + phosphate  (system)
   Genes: murC [WP_015558065.1]
   Rhea 23373; KEGG R03193